Phenylalanine, tyrosine and tryptophan biosynthesis in an organism or community that the file does not name
Subsystem of TBhypo2152_SEED_model (joshamilton/Hamilton_acI_2017), a genome-scale metabolic model of an organism or community that the file does not name. It holds 15 reactions and 14 genes.
The model file names no subsystems; reactions are grouped by the subsystem or pathway that their identifiers have in BiGG, VMH, KEGG or MetaCyc, so a group may be only a fragment of its pathway.

reaction | equation | compartment | EC | gene rule | PMID
Phosphoenolpyruvate:D-erythrose-4-phosphate | D-Erythrose4-phosphate + H2O + Phosphoenolpyruvate → DAHP + H+ + Phosphate | cytosol_0 | 2.5.1.54 | unknown genes and TBhypo2152_CDS_1475 | -
2-Dehydro-3-deoxy-D-arabino-heptonate 7-phosphate phosphate-lyase | DAHP → H+ + 5-Dehydroquinate + Phosphate | cytosol_0 | 4.6.1.3 | TBhypo2152_CDS_1349 | -
3-Dehydroquinate hydro-lyase | 5-Dehydroquinate → H2O + 3-Dehydroshikimate | cytosol_0 | 4.2.1.10 | TBhypo2152_CDS_1350 | -
Shikimate:NADP+ 5-oxidoreductase | NADP + Shikimate ⇌ H+ + 3-Dehydroshikimate + NADPH | cytosol_0 | 1.1.1.25 | TBhypo2152_CDS_1783 | -
1-(2-Carboxyphenylamino)-1-deoxy-D-ribulose-5-phosphate | H+ + 1-(2-carboxyphenylamino)-1-deoxyribulose 5-phosphate → Indoleglycerol phosphate + H2O + CO2 | cytosol_0 | 4.1.1.48 | TBhypo2152_CDS_1056 | -
(1S,2R)-1-C-(indol-3-yl)glycerol 3-phosphate | Indoleglycerol phosphate ⇌ Glyceraldehyde3-phosphate + indol | cytosol_0 | 4.2.1.20 | TBhypo2152_CDS_1058 and TBhypo2152_CDS_1057 | -
L-Serine hydro-lyase (adding indoleglycerol-phosphate) | indol + L-Serine → L-Tryptophan + H2O | cytosol_0 | 4.2.1.20 | TBhypo2152_CDS_1058 and TBhypo2152_CDS_1057 | -
ATP:shikimate 3-phosphotransferase | ATP + Shikimate ⇌ 3-phosphoshikimate + ADP | cytosol_0 | 2.7.1.71 | TBhypo2152_CDS_1348 | -
Phosphoenolpyruvate:3-phosphoshikimate | 3-phosphoshikimate + Phosphoenolpyruvate ⇌ 5-O--1-Carboxyvinyl-3-phosphoshikimate + H+ + Phosphate | cytosol_0 | 2.5.1.19 | TBhypo2152_CDS_1510 | -
5-O-(1-Carboxyvinyl)-3-phosphoshikimate phosphate-lyase | 5-O--1-Carboxyvinyl-3-phosphoshikimate → H+ + Phosphate + Chorismate | cytosol_0 | 4.2.3.5 | TBhypo2152_CDS_1305 | -
Chorismate pyruvate-lyase (amino-accepting) | NH3 + Chorismate → H+ + Pyruvate + H2O + Anthranilate | cytosol_0 | 4.1.3.27 | unknown gene and TBhypo2152_CDS_1567 | -
N-(5-Phospho-D-ribosyl)anthranilate:pyrophosphate | Anthranilate + PRPP → N-5-phosphoribosyl-anthranilate + PPi | cytosol_0 | 2.4.2.18 | TBhypo2152_CDS_1516 | -
Chorismate pyruvate-lyase (amino-accepting) | L-Glutamine + Chorismate → H+ + Pyruvate + L-Glutamate + Anthranilate | cytosol_0 | 4.1.3.27 | unknown gene and TBhypo2152_CDS_1567 | -
Chorismate pyruvatemutase | Chorismate → Prephenate | cytosol_0 | 5.4.99.5 | TBhypo2152_CDS_1751 | -
Prephenate hydro-lyase (decarboxylating) | Prephenate + H+ → H2O + CO2 + Phenylpyruvate | cytosol_0 | 4.2.1.91 | TBhypo2152_CDS_1719 | -

Genes: TBhypo2152_CDS_1349, TBhypo2152_CDS_1475, TBhypo2152_CDS_1058, TBhypo2152_CDS_1057, TBhypo2152_CDS_1056, TBhypo2152_CDS_1350, TBhypo2152_CDS_1719, TBhypo2152_CDS_1567, TBhypo2152_CDS_1305, TBhypo2152_CDS_1510, TBhypo2152_CDS_1348, TBhypo2152_CDS_1751, TBhypo2152_CDS_1783, TBhypo2152_CDS_1516